A KEGG organism pathway
Organism: Streptococcus ferus (Prokaryotes > Bacteria > Bacilli > Streptococcus)
Projected from a reference pathway through KEGG orthologs, so not all of it need apply to this organism.

[Reaction sequence 1]
(1) Acetyl-[acyl-carrier protein] + Malonyl-[acyl-carrier protein] => Acetoacetyl-[acp]. Acetyl-[acyl-carrier protein] + Malonyl-[acyl-carrier protein] <=> Acetoacetyl-[acp] + CO2 + Acyl-carrier protein (R04355, EC 2.3.1.179). Catalysed by 3-oxoacyl-[acyl-carrier-protein] synthase II: fabF (NCTC12278_01541).
(2) Acetoacetyl-[acp] => (3R)-3-Hydroxybutanoyl-[acyl-carrier protein]. (3R)-3-Hydroxybutanoyl-[acyl-carrier protein] + NADP+ <=> Acetoacetyl-[acp] + NADPH + H+ (R04533, EC 1.1.1.100). Catalysed by 3-oxoacyl-[acyl-carrier protein] reductase: fabG1 (NCTC12278_01444), fabG_1 (NCTC12278_01542).
(3) (3R)-3-Hydroxybutanoyl-[acyl-carrier protein] => But-2-enoyl-[acyl-carrier protein]. (3R)-3-Hydroxybutanoyl-[acyl-carrier protein] <=> But-2-enoyl-[acyl-carrier protein] + H2O (R04428, EC 4.2.1.59). Catalysed by 3-hydroxyacyl-[acyl-carrier-protein] dehydratase: fabZ (NCTC12278_01539).
(4) But-2-enoyl-[acyl-carrier protein] => Butyryl-[acp]. Butyryl-[acp] + NAD+ <=> But-2-enoyl-[acyl-carrier protein] + NADH + H+ (R04429, EC 1.3.1.9). Catalysed by enoyl-[acyl-carrier protein] reductase II: fabK (NCTC12278_01544).
(5) Butyryl-[acp] + Malonyl-[acyl-carrier protein] => 3-Oxohexanoyl-[acp]. Butyryl-[acp] + Malonyl-[acyl-carrier protein] <=> 3-Oxohexanoyl-[acp] + CO2 + Acyl-carrier protein (R04952, EC 2.3.1.179). Catalysed by 3-oxoacyl-[acyl-carrier-protein] synthase II: fabF.
(6) 3-Oxohexanoyl-[acp] => (3R)-3-Hydroxyhexanoyl-[acyl-carrier protein]. (3R)-3-Hydroxyhexanoyl-[acyl-carrier protein] + NADP+ <=> 3-Oxohexanoyl-[acp] + NADPH + H+ (R04953, EC 1.1.1.100). Catalysed by 3-oxoacyl-[acyl-carrier protein] reductase: fabG1, fabG_1.
(7) (3R)-3-Hydroxyhexanoyl-[acyl-carrier protein] => trans-Hex-2-enoyl-[acp]. (3R)-3-Hydroxyhexanoyl-[acyl-carrier protein] <=> trans-Hex-2-enoyl-[acp] + H2O (R04954, EC 4.2.1.59). Catalysed by 3-hydroxyacyl-[acyl-carrier-protein] dehydratase: fabZ.
(8) trans-Hex-2-enoyl-[acp] => Hexanoyl-[acp]. Hexanoyl-[acp] + NAD+ <=> trans-Hex-2-enoyl-[acp] + NADH + H+ (R04955, EC 1.3.1.9). Catalysed by enoyl-[acyl-carrier protein] reductase II: fabK.
(9) Hexanoyl-[acp] + Malonyl-[acyl-carrier protein] => 3-Oxooctanoyl-[acp]. Hexanoyl-[acp] + Malonyl-[acyl-carrier protein] <=> 3-Oxooctanoyl-[acp] + CO2 + Acyl-carrier protein (R04957, EC 2.3.1.179). Catalysed by 3-oxoacyl-[acyl-carrier-protein] synthase II: fabF.
(10) 3-Oxooctanoyl-[acp] => (3R)-3-Hydroxyoctanoyl-[acyl-carrier protein]. (3R)-3-Hydroxyoctanoyl-[acyl-carrier protein] + NADP+ <=> 3-Oxooctanoyl-[acp] + NADPH + H+ (R04536, EC 1.1.1.100). Catalysed by 3-oxoacyl-[acyl-carrier protein] reductase: fabG1, fabG_1.
(11) (3R)-3-Hydroxyoctanoyl-[acyl-carrier protein] => trans-Oct-2-enoyl-[acp]. (3R)-3-Hydroxyoctanoyl-[acyl-carrier protein] <=> trans-Oct-2-enoyl-[acp] + H2O (R04537, EC 4.2.1.59). Catalysed by 3-hydroxyacyl-[acyl-carrier-protein] dehydratase: fabZ.
(12) trans-Oct-2-enoyl-[acp] => Octanoyl-[acp]. Octanoyl-[acp] + NAD+ <=> trans-Oct-2-enoyl-[acp] + NADH + H+ (R04958, EC 1.3.1.9). Catalysed by enoyl-[acyl-carrier protein] reductase II: fabK.
(13) Octanoyl-[acp] + Malonyl-[acyl-carrier protein] => 3-Oxodecanoyl-[acp]. Octanoyl-[acp] + Malonyl-[acyl-carrier protein] <=> 3-Oxodecanoyl-[acp] + CO2 + Acyl-carrier protein (R04960, EC 2.3.1.179). Catalysed by 3-oxoacyl-[acyl-carrier-protein] synthase II: fabF.
(14) 3-Oxodecanoyl-[acp] => (3R)-3-Hydroxydecanoyl-[acyl-carrier protein]. (3R)-3-Hydroxydecanoyl-[acyl-carrier protein] + NADP+ <=> 3-Oxodecanoyl-[acp] + NADPH (R04534, EC 1.1.1.100). Catalysed by 3-oxoacyl-[acyl-carrier protein] reductase: fabG1, fabG_1.
(15) (3R)-3-Hydroxydecanoyl-[acyl-carrier protein] => trans-Dec-2-enoyl-[acp]. (3R)-3-Hydroxydecanoyl-[acyl-carrier protein] <=> trans-Dec-2-enoyl-[acp] + H2O (R04535, EC 4.2.1.59). Catalysed by 3-hydroxyacyl-[acyl-carrier-protein] dehydratase: fabZ.
(16) trans-Dec-2-enoyl-[acp] => Decanoyl-[acp]. Decanoyl-[acp] + NAD+ <=> trans-Dec-2-enoyl-[acp] + NADH + H+ (R04961, EC 1.3.1.9). Catalysed by enoyl-[acyl-carrier protein] reductase II: fabK.
(17) Decanoyl-[acp] + Malonyl-[acyl-carrier protein] => 3-Oxododecanoyl-[acp]. Decanoyl-[acp] + Malonyl-[acyl-carrier protein] <=> 3-Oxododecanoyl-[acp] + CO2 + Acyl-carrier protein (R04963, EC 2.3.1.179). Catalysed by 3-oxoacyl-[acyl-carrier-protein] synthase II: fabF.
(18) 3-Oxododecanoyl-[acp] => (3R)-3-Hydroxydodecanoyl-[acyl-carrier protein]. (3R)-3-Hydroxydodecanoyl-[acyl-carrier protein] + NADP+ <=> 3-Oxododecanoyl-[acp] + NADPH + H+ (R04964, EC 1.1.1.100). Catalysed by 3-oxoacyl-[acyl-carrier protein] reductase: fabG1, fabG_1.
(19) (3R)-3-Hydroxydodecanoyl-[acyl-carrier protein] => trans-Dodec-2-enoyl-[acp]. (3R)-3-Hydroxydodecanoyl-[acyl-carrier protein] <=> trans-Dodec-2-enoyl-[acp] + H2O (R04965, EC 4.2.1.59). Catalysed by 3-hydroxyacyl-[acyl-carrier-protein] dehydratase: fabZ.
(20) trans-Dodec-2-enoyl-[acp] => Dodecanoyl-[acyl-carrier protein]. Dodecanoyl-[acyl-carrier protein] + NAD+ <=> trans-Dodec-2-enoyl-[acp] + NADH + H+ (R04724, EC 1.3.1.9). Catalysed by enoyl-[acyl-carrier protein] reductase II: fabK.
(21) Dodecanoyl-[acyl-carrier protein] + Malonyl-[acyl-carrier protein] => 3-Oxotetradecanoyl-[acp]. Dodecanoyl-[acyl-carrier protein] + Malonyl-[acyl-carrier protein] <=> 3-Oxotetradecanoyl-[acp] + CO2 + Acyl-carrier protein (R04726, EC 2.3.1.179). Catalysed by 3-oxoacyl-[acyl-carrier-protein] synthase II: fabF.
(22) 3-Oxotetradecanoyl-[acp] => (3R)-3-Hydroxytetradecanoyl-[acyl-carrier protein]. (3R)-3-Hydroxytetradecanoyl-[acyl-carrier protein] + NADP+ <=> 3-Oxotetradecanoyl-[acp] + NADPH + H+ (R04566, EC 1.1.1.100). Catalysed by 3-oxoacyl-[acyl-carrier protein] reductase: fabG1, fabG_1.
(23) (3R)-3-Hydroxytetradecanoyl-[acyl-carrier protein] => trans-Tetradec-2-enoyl-[acp]. (3R)-3-Hydroxytetradecanoyl-[acyl-carrier protein] <=> trans-Tetradec-2-enoyl-[acp] + H2O (R04568, EC 4.2.1.59). Catalysed by 3-hydroxyacyl-[acyl-carrier-protein] dehydratase: fabZ.
(24) trans-Tetradec-2-enoyl-[acp] => Tetradecanoyl-[acp]. Tetradecanoyl-[acp] + NAD+ <=> trans-Tetradec-2-enoyl-[acp] + NADH + H+ (R04966, EC 1.3.1.9). Catalysed by enoyl-[acyl-carrier protein] reductase II: fabK.
(25) Tetradecanoyl-[acp] + Malonyl-[acyl-carrier protein] => 3-Oxohexadecanoyl-[acp]. Tetradecanoyl-[acp] + Malonyl-[acyl-carrier protein] <=> 3-Oxohexadecanoyl-[acp] + CO2 + Acyl-carrier protein (R04968, EC 2.3.1.179). Catalysed by 3-oxoacyl-[acyl-carrier-protein] synthase II: fabF.
(26) 3-Oxohexadecanoyl-[acp] => (3R)-3-Hydroxypalmitoyl-[acyl-carrier protein]. (3R)-3-Hydroxypalmitoyl-[acyl-carrier protein] + NADP+ <=> 3-Oxohexadecanoyl-[acp] + NADPH + H+ (R04543, EC 1.1.1.100). Catalysed by 3-oxoacyl-[acyl-carrier protein] reductase: fabG1, fabG_1.
(27) (3R)-3-Hydroxypalmitoyl-[acyl-carrier protein] => trans-Hexadec-2-enoyl-[acp]. (3R)-3-Hydroxypalmitoyl-[acyl-carrier protein] <=> trans-Hexadec-2-enoyl-[acp] + H2O (R04544, EC 4.2.1.59). Catalysed by 3-hydroxyacyl-[acyl-carrier-protein] dehydratase: fabZ.
(28) trans-Hexadec-2-enoyl-[acp] => Hexadecanoyl-[acp]. Hexadecanoyl-[acp] + NAD+ <=> trans-Hexadec-2-enoyl-[acp] + NADH + H+ (R04969, EC 1.3.1.9). Catalysed by enoyl-[acyl-carrier protein] reductase II: fabK.

[Reaction sequence 2 (genes listed for only part of it)]
(1) Acetyl-CoA => Malonyl-CoA. ATP + Acetyl-CoA + HCO3- <=> ADP + Orthophosphate + Malonyl-CoA (R00742, EC 6.4.1.2). Catalysed by acetyl-CoA carboxylase, biotin carboxylase subunit: accC (NCTC12278_01538); acetyl-CoA carboxylase carboxyl transferase subunit alpha: accA (NCTC12278_01536); acetyl-CoA carboxylase carboxyl transferase subunit beta: accD (NCTC12278_01537); acetyl-CoA carboxylase biotin carboxyl carrier protein: accB (NCTC12278_01540).
(2) Malonyl-CoA => Malonyl-[acyl-carrier protein]. Malonyl-CoA + Acyl-carrier protein <=> CoA + Malonyl-[acyl-carrier protein] (R01626, EC 2.3.1.39). Catalysed by [acyl-carrier-protein] S-malonyltransferase: fabD (NCTC12278_01543).
(3) From the substrate of step 1: Acetyl-CoA => Acetyl-[acyl-carrier protein]. Reaction R01624. No gene is listed for this step.
(4) Acetyl-[acyl-carrier protein] + Malonyl-[acyl-carrier protein] => Acetoacetyl-[acp]. Reaction R04355 (fabF), as in step 1 of reaction sequence 1.
  Alternative to steps 3-4: Acetyl-CoA + Malonyl-[acyl-carrier protein] => Acetoacetyl-[acp]. Acetyl-CoA + Malonyl-[acyl-carrier protein] <=> Acetoacetyl-[acp] + CoA + CO2 (R10707, EC 2.3.1.180). Catalysed by 3-oxoacyl-[acyl-carrier-protein] synthase III: fabH (NCTC12278_01546).

[Further reactions]
  Hexadecanoyl-[acp] => 3-Oxostearoyl-[acp]. Hexadecanoyl-[acp] + Malonyl-[acyl-carrier protein] <=> 3-Oxostearoyl-[acp] + Acyl-carrier protein + CO2 (R07762, EC 2.3.1.179). Catalysed by 3-oxoacyl-[acyl-carrier-protein] synthase II: fabF.
  3-Oxostearoyl-[acp] => (3R)-3-Hydroxyoctadecanoyl-[acyl-carrier protein]. 3-Oxostearoyl-[acp] + NADPH + H+ <=> (3R)-3-Hydroxyoctadecanoyl-[acyl-carrier protein] + NADP+ (R07763, EC 1.1.1.100). Catalysed by 3-oxoacyl-[acyl-carrier protein] reductase: fabG1, fabG_1.
  (3R)-3-Hydroxyoctadecanoyl-[acyl-carrier protein] => (2E)-Octadecenoyl-[acp]. (3R)-3-Hydroxyoctadecanoyl-[acyl-carrier protein] <=> (2E)-Octadecenoyl-[acp] + H2O (R07764, EC 2.3.1.-, 4.2.1.-). Catalysed by 3-hydroxyacyl-[acyl-carrier-protein] dehydratase: fabZ.
  (2E)-Octadecenoyl-[acp] => Octadecanoyl-[acyl-carrier protein]. (2E)-Octadecenoyl-[acp] + NADH + H+ <=> Octadecanoyl-[acyl-carrier protein] + NAD+ (R07765, EC 1.3.1.9). Catalysed by enoyl-[acyl-carrier protein] reductase II: fabK.

Name of this pathway: Fatty acid metabolism - Streptococcus ferus
KEGG pathway sfer01212
Class: Pathway map

[Modules complete in this genome]
  Fatty acid biosynthesis, initiation (M00082)
  Fatty acid biosynthesis, elongation (M00083)

[Related pathways]
  Citrate cycle (TCA cycle)
